One subsystem of Published model iTH366, a genome-scale metabolic model of an organism that the file does not name: 1 reaction and 1 gene.
The model file names no subsystems; reactions are grouped by the subsystem or pathway that their identifiers have in BiGG, VMH, KEGG or MetaCyc, so a group may be only a fragment of its pathway.

reaction | equation | compartment | EC | gene rule | PMID
rxn05144 | Glyceraldehyde 3 phosphate + L_Glutamine + D Ribulose 5 phosphate ⇌ L_Glutamate + Pyridoxal 5 phosphate | cytosol | - | PF11_0169 | -

Subsystem: Vitamin B6 metabolism